One subsystem of Flavobacterium_sp_S21_bc17_testmultiplegenomes (TheMEMOLab/SalmonMicrobialGenomeAtlas_SMGA), a genome-scale metabolic model of an organism or community that the file does not name: 16 reactions and 17 genes.

reaction | equation | compartment | EC | gene rule | PMID
ATP phosphoribosyltransferase | ATP + 5-Phospho-alpha-D-ribose 1-diphosphate → Diphosphate + 1-(5-Phosphoribosyl)-ATP | cytosol | 2.4.2.17 | Flavobacterium_sp._S21_bc17__testmultiplegenomes.RAST.CDS.1903 | -
phosphoribosyl-ATP pyrophosphatase | Water + 1-(5-Phosphoribosyl)-ATP → proton + Diphosphate + 1-(5-Phosphoribosyl)-AMP | cytosol | 3.6.1.31 | Flavobacterium_sp._S21_bc17__testmultiplegenomes.RAST.CDS.1893 | -
phosphoribosyl-AMP cyclohydrolase | Water + 1-(5-Phosphoribosyl)-AMP → 1-(5-Phosphoribosyl)-5-[(5-phosphoribosylamino)methylideneamino]imidazole-4-carboxamide | cytosol | 3.5.4.19 | Flavobacterium_sp._S21_bc17__testmultiplegenomes.RAST.CDS.1893 | -
1-(5-phosphoribosyl)-5-[(5-phosphoribosylamino)methylideneamino)imidazole-4-carboxamide isomerase | 1-(5-Phosphoribosyl)-5-[(5-phosphoribosylamino)methylideneamino]imidazole-4-carboxamide ⇌ 5-[(5-phospho-1-deoxyribulos-1-ylamino)methylideneamino]-1-(5-phosphoribosyl)imidazole-4-carboxamide | cytosol | 5.3.1.16 | Flavobacterium_sp._S21_bc17__testmultiplegenomes.RAST.CDS.1895 | -
Imidazole-glycerol-3-phosphate synthase | L-glutamine + 5-[(5-phospho-1-deoxyribulos-1-ylamino)methylideneamino]-1-(5-phosphoribosyl)imidazole-4-carboxamide → 5-Amino-1-(5-Phospho-D-ribosyl)imidazole-4-carboxamide + D-erythro-1-(Imidazol-4-yl)glycerol 3-phosphate + L-glutamate + proton | cytosol | 2.4.2.-, 4.1.3.-, 4.3.2. | Flavobacterium_sp._S21_bc17__testmultiplegenomes.RAST.CDS.1896 or Flavobacterium_sp._S21_bc17__testmultiplegenomes.RAST.CDS.1894 | -
imidazoleglycerol-phosphate dehydratase | D-erythro-1-(Imidazol-4-yl)glycerol 3-phosphate → Water + 3-(Imidazol-4-yl)-2-oxopropyl phosphate | cytosol | 4.2.1.19 | Flavobacterium_sp._S21_bc17__testmultiplegenomes.RAST.CDS.1897 | -
Histidinol-phosphate aminotransferase (EC 2.6.1.9) | 2-Oxoglutarate + L-Histidinol phosphate ⇌ L-glutamate + 3-(Imidazol-4-yl)-2-oxopropyl phosphate | cytosol | 2.6.1.9 | Flavobacterium_sp._S21_bc17__testmultiplegenomes.RAST.CDS.1900 | -
histidinol-phosphatase | Water + L-Histidinol phosphate → L-Histidinol + hydrogenphosphate | cytosol | 3.1.3.15 | Flavobacterium_sp._S21_bc17__testmultiplegenomes.RAST.CDS.1897 | -
L-histidinol:NAD+ oxidoreductase | L-Histidinol + Nicotinamide adenine dinucleotide ⇌ proton + L-Histidinal + Nicotinamide adenine dinucleotide - reduced | cytosol | - | Flavobacterium_sp._S21_bc17__testmultiplegenomes.RAST.CDS.1902 or Flavobacterium_sp._S21_bc17__testmultiplegenomes.RAST.CDS.1901 | -
L-histidinal:NAD+ oxidoreductase | Water + L-Histidinal + Nicotinamide adenine dinucleotide → 2 proton + L-histidine + Nicotinamide adenine dinucleotide - reduced | cytosol | - | Flavobacterium_sp._S21_bc17__testmultiplegenomes.RAST.CDS.1902 or Flavobacterium_sp._S21_bc17__testmultiplegenomes.RAST.CDS.1901 | -
Histidase | L-histidine → Ammonium + Urocanate | cytosol | - | Flavobacterium_sp._S21_bc17__testmultiplegenomes.RAST.CDS.2215 | -
Urocanase | Water + Urocanate → 4-Imidazolone-5-propanoate | cytosol | 4.2.1.49 | Flavobacterium_sp._S21_bc17__testmultiplegenomes.RAST.CDS.2998 | -
Imidazolonepropionase | 4-Imidazolone-5-propanoate + Water → N-Formimidoyl-L-glutamate + proton | cytosol | 3.5.2, 3.5.2.7 | Flavobacterium_sp._S21_bc17__testmultiplegenomes.RAST.CDS.1218 | -
formimidoylglutamase | N-Formimidoyl-L-glutamate + Water + proton → Formamide + L-glutamate | cytosol | 3.5.3.8 | Flavobacterium_sp._S21_bc17__testmultiplegenomes.RAST.CDS.1216 | -
Imidazole Acetaldeyde Dehydrogenase | Water + imidazole-4-acetaldehyde + Nicotinamide adenine dinucleotide → 2 proton + imidazol-4-ylacetate + Nicotinamide adenine dinucleotide - reduced | cytosol | 1.2.1.3 | Flavobacterium_sp._S21_bc17__testmultiplegenomes.RAST.CDS.1976 or Flavobacterium_sp._S21_bc17__testmultiplegenomes.RAST.CDS.2236 | -
iad[c] amidohydrolase | Water + Indole-3-acetamide → indole-3-acetate + Ammonium | cytosol | - | Flavobacterium_sp._S21_bc17__testmultiplegenomes.RAST.CDS.3481 or Flavobacterium_sp._S21_bc17__testmultiplegenomes.RAST.CDS.1267 | -

Genes: Flavobacterium_sp._S21_bc17__testmultiplegenomes.RAST.CDS.1903, Flavobacterium_sp._S21_bc17__testmultiplegenomes.RAST.CDS.1216, Flavobacterium_sp._S21_bc17__testmultiplegenomes.RAST.CDS.2215, Flavobacterium_sp._S21_bc17__testmultiplegenomes.RAST.CDS.1902, Flavobacterium_sp._S21_bc17__testmultiplegenomes.RAST.CDS.1901, Flavobacterium_sp._S21_bc17__testmultiplegenomes.RAST.CDS.1897, Flavobacterium_sp._S21_bc17__testmultiplegenomes.RAST.CDS.1900, Flavobacterium_sp._S21_bc17__testmultiplegenomes.RAST.CDS.1896, Flavobacterium_sp._S21_bc17__testmultiplegenomes.RAST.CDS.1894, Flavobacterium_sp._S21_bc17__testmultiplegenomes.RAST.CDS.1976, Flavobacterium_sp._S21_bc17__testmultiplegenomes.RAST.CDS.2236, Flavobacterium_sp._S21_bc17__testmultiplegenomes.RAST.CDS.3481, Flavobacterium_sp._S21_bc17__testmultiplegenomes.RAST.CDS.1267, Flavobacterium_sp._S21_bc17__testmultiplegenomes.RAST.CDS.1218, Flavobacterium_sp._S21_bc17__testmultiplegenomes.RAST.CDS.1893, Flavobacterium_sp._S21_bc17__testmultiplegenomes.RAST.CDS.1895, Flavobacterium_sp._S21_bc17__testmultiplegenomes.RAST.CDS.2998

Subsystem: Histidine metabolism